EC_HMR (SysBioChalmers/EnzymeConstrained_humanModels): Transport (part 63 of 100)
Organism: Homo sapiens
22879 reactions.
The model file names no subsystems; reactions are grouped by the subsystem or pathway that their identifiers have in BiGG, VMH, KEGG or MetaCyc, so a group may be only a fragment of its pathway.

- uroporphyrinogen I [cytosol] + 0.000876271 prot_P06132 [peroxisome] → 4 CO2 [cytosol] + coproporphyrinogen I [cytosol]. (No1), no gene assigned.
- 0.268709 prot_P30043 [peroxisome] + pmet_HMR_8634 [cytosol] → bilirubin [cytosol] + NADP+ [cytosol]. (No1), no gene assigned.
- 0.268709 prot_P53004 [peroxisome] + pmet_HMR_8634 [cytosol] → bilirubin [cytosol] + NADP+ [cytosol]. (No2), no gene assigned.
- pmet_HMR_6630 [cytosol] + 0.000925926 prot_Q8TC12 [peroxisome] → H+ [cytosol] + NADPH [cytosol] + retinal [cytosol]. (No1), no gene assigned.
- H+ [cytosol] + NADPH [cytosol] + O2 [cytosol] + retinal [cytosol] + 6.94444e-05 prot_P05177 [peroxisome] → 4-OH-retinal [cytosol] + H2O [cytosol] + NADP+ [cytosol]. (No1), no gene assigned.
- pmet_HMR_6630 [cytosol] + 3.85802e-09 prot_Q9BPW9 [peroxisome] → H+ [cytosol] + NADPH [cytosol] + retinal [cytosol]. (No2), no gene assigned.
- pmet_HMR_6630 [cytosol] + 0.000925926 prot_Q9NYR8 [peroxisome] → H+ [cytosol] + NADPH [cytosol] + retinal [cytosol]. (No3), no gene assigned.
- 0.000925926 prot_Q8IZV5 [peroxisome] + pmet_HMR_6630 [cytosol] → H+ [cytosol] + NADPH [cytosol] + retinal [cytosol]. (No4), no gene assigned.
- 3.85802e-09 prot_Q96NR8 [peroxisome] + pmet_HMR_6630 [cytosol] → H+ [cytosol] + NADPH [cytosol] + retinal [cytosol]. (No5), no gene assigned.
- pmet_HMR_6630 [cytosol] + 0.000925926 prot_O75911 [peroxisome] → H+ [cytosol] + NADPH [cytosol] + retinal [cytosol]. (No6), no gene assigned.
- 4.78927e-05 prot_O14756 [peroxisome] + pmet_HMR_6631 [cytosol] → H+ [cytosol] + NADH [cytosol] + retinal [cytosol]. (No1), no gene assigned.
- pmet_HMR_6631 [cytosol] + 2.39919e-05 prot_Q92781 [peroxisome] → H+ [cytosol] + NADH [cytosol] + retinal [cytosol]. (No2), no gene assigned.
- 0.00406108 prot_Q8IWW8 [peroxisome] + pmet_HMR_6631 [cytosol] → H+ [cytosol] + NADH [cytosol] + retinal [cytosol]. (No3), no gene assigned.
- 0.0138889 prot_Q8N3Y7 [peroxisome] + pmet_HMR_6631 [cytosol] → H+ [cytosol] + NADH [cytosol] + retinal [cytosol]. (No4), no gene assigned.
- 1.12918e-06 prot_P28332 [peroxisome] + pmet_HMR_6631 [cytosol] → H+ [cytosol] + NADH [cytosol] + retinal [cytosol]. (No5), no gene assigned.
- 1.12918e-06 prot_P07327 [peroxisome] + pmet_HMR_6631 [cytosol] → H+ [cytosol] + NADH [cytosol] + retinal [cytosol]. (No6), no gene assigned.
- 1.12918e-06 prot_P40394 [peroxisome] + pmet_HMR_6631 [cytosol] → H+ [cytosol] + NADH [cytosol] + retinal [cytosol]. (No7), no gene assigned.
- 1.12918e-06 prot_P00325 [peroxisome] + pmet_HMR_6631 [cytosol] → H+ [cytosol] + NADH [cytosol] + retinal [cytosol]. (No8), no gene assigned.
- 3.85802e-09 prot_P11766 [peroxisome] + pmet_HMR_6631 [cytosol] → H+ [cytosol] + NADH [cytosol] + retinal [cytosol]. (No9), no gene assigned.
- 1.12918e-06 prot_P08319 [peroxisome] + pmet_HMR_6631 [cytosol] → H+ [cytosol] + NADH [cytosol] + retinal [cytosol]. (No10), no gene assigned.
- 1.12918e-06 prot_P00326 [peroxisome] + pmet_HMR_6631 [cytosol] → H+ [cytosol] + NADH [cytosol] + retinal [cytosol]. (No11), no gene assigned.
- 0.000925926 prot_Q8TC12 [peroxisome] + pmet_HMR_6632 [endoplasmic reticulum] → H+ [endoplasmic reticulum] + NADPH [endoplasmic reticulum] + retinal [endoplasmic reticulum]. (No1), no gene assigned.
- H+ [endoplasmic reticulum] + NADPH [endoplasmic reticulum] + O2 [endoplasmic reticulum] + retinal [endoplasmic reticulum] + 6.94444e-05 prot_P05177 [peroxisome] → 4-OH-retinal [endoplasmic reticulum] + H2O [endoplasmic reticulum] + NADP+ [endoplasmic reticulum]. (No1), no gene assigned.
- 3.85802e-09 prot_Q9BPW9 [peroxisome] + pmet_HMR_6632 [endoplasmic reticulum] → H+ [endoplasmic reticulum] + NADPH [endoplasmic reticulum] + retinal [endoplasmic reticulum]. (No2), no gene assigned.
- 0.000925926 prot_Q9NYR8 [peroxisome] + pmet_HMR_6632 [endoplasmic reticulum] → H+ [endoplasmic reticulum] + NADPH [endoplasmic reticulum] + retinal [endoplasmic reticulum]. (No3), no gene assigned.
- 0.000925926 prot_Q8IZV5 [peroxisome] + pmet_HMR_6632 [endoplasmic reticulum] → H+ [endoplasmic reticulum] + NADPH [endoplasmic reticulum] + retinal [endoplasmic reticulum]. (No4), no gene assigned.
- 3.85802e-09 prot_Q96NR8 [peroxisome] + pmet_HMR_6632 [endoplasmic reticulum] → H+ [endoplasmic reticulum] + NADPH [endoplasmic reticulum] + retinal [endoplasmic reticulum]. (No5), no gene assigned.
- 0.000925926 prot_O75911 [peroxisome] + pmet_HMR_6632 [endoplasmic reticulum] → H+ [endoplasmic reticulum] + NADPH [endoplasmic reticulum] + retinal [endoplasmic reticulum]. (No6), no gene assigned.
- 4.78927e-05 prot_O14756 [peroxisome] + pmet_HMR_6633 [endoplasmic reticulum] → H+ [endoplasmic reticulum] + NADH [endoplasmic reticulum] + retinal [endoplasmic reticulum]. (No1), no gene assigned.
- 2.39919e-05 prot_Q92781 [peroxisome] + pmet_HMR_6633 [endoplasmic reticulum] → H+ [endoplasmic reticulum] + NADH [endoplasmic reticulum] + retinal [endoplasmic reticulum]. (No2), no gene assigned.
- 0.00406108 prot_Q8IWW8 [peroxisome] + pmet_HMR_6633 [endoplasmic reticulum] → H+ [endoplasmic reticulum] + NADH [endoplasmic reticulum] + retinal [endoplasmic reticulum]. (No3), no gene assigned.
- 0.0138889 prot_Q8N3Y7 [peroxisome] + pmet_HMR_6633 [endoplasmic reticulum] → H+ [endoplasmic reticulum] + NADH [endoplasmic reticulum] + retinal [endoplasmic reticulum]. (No4), no gene assigned.
- 1.12918e-06 prot_P28332 [peroxisome] + pmet_HMR_6633 [endoplasmic reticulum] → H+ [endoplasmic reticulum] + NADH [endoplasmic reticulum] + retinal [endoplasmic reticulum]. (No5), no gene assigned.
- 1.12918e-06 prot_P07327 [peroxisome] + pmet_HMR_6633 [endoplasmic reticulum] → H+ [endoplasmic reticulum] + NADH [endoplasmic reticulum] + retinal [endoplasmic reticulum]. (No6), no gene assigned.
- 1.12918e-06 prot_P40394 [peroxisome] + pmet_HMR_6633 [endoplasmic reticulum] → H+ [endoplasmic reticulum] + NADH [endoplasmic reticulum] + retinal [endoplasmic reticulum]. (No7), no gene assigned.
- 1.12918e-06 prot_P00325 [peroxisome] + pmet_HMR_6633 [endoplasmic reticulum] → H+ [endoplasmic reticulum] + NADH [endoplasmic reticulum] + retinal [endoplasmic reticulum]. (No8), no gene assigned.
- 3.85802e-09 prot_P11766 [peroxisome] + pmet_HMR_6633 [endoplasmic reticulum] → H+ [endoplasmic reticulum] + NADH [endoplasmic reticulum] + retinal [endoplasmic reticulum]. (No9), no gene assigned.
- 1.12918e-06 prot_P08319 [peroxisome] + pmet_HMR_6633 [endoplasmic reticulum] → H+ [endoplasmic reticulum] + NADH [endoplasmic reticulum] + retinal [endoplasmic reticulum]. (No10), no gene assigned.
- 1.12918e-06 prot_P00326 [peroxisome] + pmet_HMR_6633 [endoplasmic reticulum] → H+ [endoplasmic reticulum] + NADH [endoplasmic reticulum] + retinal [endoplasmic reticulum]. (No11), no gene assigned.
- 0.239919 prot_Q96PD7 [peroxisome] + pmet_HMR_6635 [cytosol] → 1-lysolecithin pool [cytosol] + retinyl-ester [cytosol]. (No1), no gene assigned.
- H2O [cytosol] + retinyl-ester [cytosol] + 1.91571 prot_Q16518 [peroxisome] → 11-cis-retinol [cytosol] + fatty acid-retinol pool [cytosol]. (No1), no gene assigned.
- pmet_HMR_6635 [cytosol] + 3.56125e-05 prot_P50120 [peroxisome] → 1-lysolecithin pool [cytosol] + retinyl-ester [cytosol]. (No2), no gene assigned.
- pmet_HMR_6635 [cytosol] + 6.87569e-06 prot_P09455 [peroxisome] → 1-lysolecithin pool [cytosol] + retinyl-ester [cytosol]. (No3), no gene assigned.
- pmet_HMR_6635 [cytosol] + 6.87569e-06 prot_O95237 [peroxisome] → 1-lysolecithin pool [cytosol] + retinyl-ester [cytosol]. (No4), no gene assigned.
- pmet_HMR_6635 [cytosol] + 0.239919 prot_Q6E213 [peroxisome] → 1-lysolecithin pool [cytosol] + retinyl-ester [cytosol]. (No5), no gene assigned.
- 0.239919 prot_O75907 [peroxisome] + pmet_HMR_6635 [cytosol] → 1-lysolecithin pool [cytosol] + retinyl-ester [cytosol]. (No6), no gene assigned.
- pmet_HMR_6635 [cytosol] + 5.79428e-08 prot_Q58HT5 [peroxisome] → 1-lysolecithin pool [cytosol] + retinyl-ester [cytosol]. (No7), no gene assigned.
- 0.000252525 prot_P41247 [peroxisome] + pmet_HMR_6636 [cytosol] → fatty acid-retinol pool [cytosol] + retinol [cytosol]. (No1), no gene assigned.
- NADPH [cytosol] + O2 [cytosol] + retinol [cytosol] + 2.89352e-06 prot_O43174 [peroxisome] → 4-oxoretinol [cytosol] + H+ [cytosol] + H2O [cytosol] + NADP+ [cytosol]. (No1), no gene assigned.
- H+ [cytosol] + NADPH [cytosol] + O2 [cytosol] + retinol [cytosol] + 2.89352e-06 prot_Q9NR63 [peroxisome] → 4-hydroxyvitamin A1 [cytosol] + H2O [cytosol] + NADP+ [cytosol]. (No1), no gene assigned.
- 3.47222e-07 prot_Q05469 [peroxisome] + pmet_HMR_6636 [cytosol] → fatty acid-retinol pool [cytosol] + retinol [cytosol]. (No2), no gene assigned.
- 1.41723e-07 prot_Q9NST1 [peroxisome] + pmet_HMR_6636 [cytosol] → fatty acid-retinol pool [cytosol] + retinol [cytosol]. (No3), no gene assigned.
- 0.000252525 prot_Q9Y5X9 [peroxisome] + pmet_HMR_6636 [cytosol] → fatty acid-retinol pool [cytosol] + retinol [cytosol]. (No4), no gene assigned.
- 0.000252525 prot_P22760 [peroxisome] + pmet_HMR_6636 [cytosol] → fatty acid-retinol pool [cytosol] + retinol [cytosol]. (No5), no gene assigned.
- 4.2735e-08 prot_Q9Y4D2 [peroxisome] + pmet_HMR_6636 [cytosol] → fatty acid-retinol pool [cytosol] + retinol [cytosol]. (No6), no gene assigned.
- pmet_HMR_6636 [cytosol] + 4.2735e-08 prot_P02753 [peroxisome] → fatty acid-retinol pool [cytosol] + retinol [cytosol]. (No7), no gene assigned.
- 4.26694e-07 prot_Q6NT32 [peroxisome] + pmet_HMR_6636 [cytosol] → fatty acid-retinol pool [cytosol] + retinol [cytosol]. (No8), no gene assigned.
- 4.2735e-08 prot_Q8NCG7 [peroxisome] + pmet_HMR_6636 [cytosol] → fatty acid-retinol pool [cytosol] + retinol [cytosol]. (No9), no gene assigned.
- 0.000252525 prot_P11150 [peroxisome] + pmet_HMR_6636 [cytosol] → fatty acid-retinol pool [cytosol] + retinol [cytosol]. (No10), no gene assigned.
- 0.000252525 prot_P19835 [peroxisome] + pmet_HMR_6636 [cytosol] → fatty acid-retinol pool [cytosol] + retinol [cytosol]. (No11), no gene assigned.
- 4.26694e-07 prot_Q6UWW8 [peroxisome] + pmet_HMR_6636 [cytosol] → fatty acid-retinol pool [cytosol] + retinol [cytosol]. (No12), no gene assigned.
- 0.000155792 prot_P23141 [peroxisome] + pmet_HMR_6636 [cytosol] → fatty acid-retinol pool [cytosol] + retinol [cytosol]. (No13), no gene assigned.
- 0.000252525 prot_P16233 [peroxisome] + pmet_HMR_6636 [cytosol] → fatty acid-retinol pool [cytosol] + retinol [cytosol]. (No14), no gene assigned.
- 0.000252525 prot_Q96AD5 [peroxisome] + pmet_HMR_6636 [cytosol] → fatty acid-retinol pool [cytosol] + retinol [cytosol]. (No15), no gene assigned.
- 0.000252525 prot_P07098 [peroxisome] + pmet_HMR_6636 [cytosol] → fatty acid-retinol pool [cytosol] + retinol [cytosol]. (No16), no gene assigned.
- 4.2735e-08 prot_P54315 [peroxisome] + pmet_HMR_6636 [cytosol] → fatty acid-retinol pool [cytosol] + retinol [cytosol]. (No17), no gene assigned.
- 0.000155792 prot_P02795 [peroxisome] + pmet_HMR_6636 [cytosol] → fatty acid-retinol pool [cytosol] + retinol [cytosol]. (No18), no gene assigned.
- 0.000252525 prot_Q17RR3 [peroxisome] + pmet_HMR_6636 [cytosol] → fatty acid-retinol pool [cytosol] + retinol [cytosol]. (No19), no gene assigned.
- 4.78927e-05 prot_O14756 [peroxisome] + pmet_HMR_6638 [cytosol] → 11-cis-retinol [cytosol] + NAD+ [cytosol]. (No1), no gene assigned.
- 2.39919e-05 prot_Q92781 [peroxisome] + pmet_HMR_6638 [cytosol] → 11-cis-retinol [cytosol] + NAD+ [cytosol]. (No2), no gene assigned.
- pmet_HMR_6638 [cytosol] + 3.85802e-09 prot_O75452 [peroxisome] → 11-cis-retinol [cytosol] + NAD+ [cytosol]. (No3), no gene assigned.
- pmet_HMR_6638 [cytosol] + 3.85802e-09 prot_P12271 [peroxisome] → 11-cis-retinol [cytosol] + NAD+ [cytosol]. (No4), no gene assigned.
- 0.0138889 prot_Q8N3Y7 [peroxisome] + pmet_HMR_6638 [cytosol] → 11-cis-retinol [cytosol] + NAD+ [cytosol]. (No5), no gene assigned.
- pmet_HMR_6638 [cytosol] + 3.85802e-09 prot_Q6PKH6 [peroxisome] → 11-cis-retinol [cytosol] + NAD+ [cytosol]. (No6), no gene assigned.
- 0.239919 prot_Q96PD7 [peroxisome] + pmet_HMR_6639 [cytosol] → 11-cis-retinyl-palmitate [cytosol] + 1-lysolecithin pool [cytosol]. (No1), no gene assigned.
- 3.56125e-05 prot_P50120 [peroxisome] + pmet_HMR_6639 [cytosol] → 11-cis-retinyl-palmitate [cytosol] + 1-lysolecithin pool [cytosol]. (No2), no gene assigned.
- 6.87569e-06 prot_P09455 [peroxisome] + pmet_HMR_6639 [cytosol] → 11-cis-retinyl-palmitate [cytosol] + 1-lysolecithin pool [cytosol]. (No3), no gene assigned.
- 6.87569e-06 prot_O95237 [peroxisome] + pmet_HMR_6639 [cytosol] → 11-cis-retinyl-palmitate [cytosol] + 1-lysolecithin pool [cytosol]. (No4), no gene assigned.
- 0.239919 prot_Q6E213 [peroxisome] + pmet_HMR_6639 [cytosol] → 11-cis-retinyl-palmitate [cytosol] + 1-lysolecithin pool [cytosol]. (No5), no gene assigned.
- 0.239919 prot_O75907 [peroxisome] + pmet_HMR_6639 [cytosol] → 11-cis-retinyl-palmitate [cytosol] + 1-lysolecithin pool [cytosol]. (No6), no gene assigned.
- 5.79428e-08 prot_Q58HT5 [peroxisome] + pmet_HMR_6639 [cytosol] → 11-cis-retinyl-palmitate [cytosol] + 1-lysolecithin pool [cytosol]. (No7), no gene assigned.
- 0.000213675 prot_O95059 [peroxisome] + pmet_HMR_6640 [cytosol] → anhydroretinol [cytosol] + H2O [cytosol]. (No1), no gene assigned.
- 0.000213675 prot_Q96GP6 [peroxisome] + pmet_HMR_6640 [cytosol] → anhydroretinol [cytosol] + H2O [cytosol]. (No2), no gene assigned.
- H+ [endoplasmic reticulum] + NADPH [endoplasmic reticulum] + O2 [endoplasmic reticulum] + retinol [endoplasmic reticulum] + 2.89352e-06 prot_Q9NR63 [peroxisome] → 4-hydroxyvitamin A1 [endoplasmic reticulum] + H2O [endoplasmic reticulum] + NADP+ [endoplasmic reticulum]. (No1), no gene assigned.
- 3.56125e-05 prot_P50120 [peroxisome] + pmet_HMR_6643 [cytosol] → 9-cis-retinol [cytosol]. (No1), no gene assigned.
- 3.56125e-05 prot_P09455 [peroxisome] + pmet_HMR_6643 [cytosol] → 9-cis-retinol [cytosol]. (No2), no gene assigned.
- 4.78927e-05 prot_O14756 [peroxisome] + pmet_HMR_6644 [cytosol] → 9-cis-retinol [cytosol] + NAD+ [cytosol]. (No1), no gene assigned.
- 2.39919e-05 prot_Q92781 [peroxisome] + pmet_HMR_6644 [cytosol] → 9-cis-retinol [cytosol] + NAD+ [cytosol]. (No2), no gene assigned.
- 3.85802e-09 prot_O75452 [peroxisome] + pmet_HMR_6644 [cytosol] → 9-cis-retinol [cytosol] + NAD+ [cytosol]. (No3), no gene assigned.
- 3.85802e-09 prot_P12271 [peroxisome] + pmet_HMR_6644 [cytosol] → 9-cis-retinol [cytosol] + NAD+ [cytosol]. (No4), no gene assigned.
- 0.0138889 prot_Q8N3Y7 [peroxisome] + pmet_HMR_6644 [cytosol] → 9-cis-retinol [cytosol] + NAD+ [cytosol]. (No5), no gene assigned.
- 3.85802e-09 prot_Q6PKH6 [peroxisome] + pmet_HMR_6644 [cytosol] → 9-cis-retinol [cytosol] + NAD+ [cytosol]. (No6), no gene assigned.
- 3.56125e-05 prot_P50120 [peroxisome] + pmet_HMR_6645 [cytosol] → 13-cis-retinol [cytosol]. (No1), no gene assigned.
- 13-cis-retinol [cytosol] + NAD+ [cytosol] + 2.39919e-05 prot_Q92781 [peroxisome] → 13-cis-retinal [cytosol] + H+ [cytosol] + NADH [cytosol]. (reversible) (No1), no gene assigned.
- 13-cis-retinal [cytosol] + H+ [cytosol] + NADPH [cytosol] + O2 [cytosol] + 2.89352e-06 prot_O43174 [peroxisome] → 4-OH-13-cis-retinal [cytosol] + H2O [cytosol] + NADP+ [cytosol]. (No1), no gene assigned.
- 13-cis-retinal [cytosol] + H+ [cytosol] + NADH [cytosol] + 2.39919e-05 prot_Q92781 [peroxisome] → 13-cis-retinol [cytosol] + NAD+ [cytosol]. (No1), no gene assigned.
- 3.56125e-05 prot_P09455 [peroxisome] + pmet_HMR_6645 [cytosol] → 13-cis-retinol [cytosol]. (No2), no gene assigned.
- pmet_HMR_6646 [cytosol] + 0.00396825 prot_O94788 [peroxisome] → H+ [cytosol] + NADH [cytosol] + retinoate [cytosol]. (No1), no gene assigned.
- H+ [cytosol] + NADPH [cytosol] + O2 [cytosol] + retinoate [cytosol] + 2.89352e-06 prot_O43174 [peroxisome] → 4-hydroxy-all-trans-retinoate [cytosol] + H2O [cytosol] + NADP+ [cytosol]. (No1), no gene assigned.
- 4-hydroxy-all-trans-retinoate [cytosol] + NADPH [cytosol] + O2 [cytosol] + 2.89352e-06 prot_Q9NR63 [peroxisome] → 4-oxo-all-trans-retinoate [cytosol] + H+ [cytosol] + H2O [cytosol] + NADP+ [cytosol]. (No1), no gene assigned.
- pmet_HMR_6646 [cytosol] + 0.00396825 prot_P00352 [peroxisome] → H+ [cytosol] + NADH [cytosol] + retinoate [cytosol]. (No2), no gene assigned.
- 0.00396825 prot_O94788 [peroxisome] + pmet_HMR_6647 [endoplasmic reticulum] → H+ [endoplasmic reticulum] + NADH [endoplasmic reticulum] + retinoate [endoplasmic reticulum]. (No1), no gene assigned.
- H+ [endoplasmic reticulum] + NADPH [endoplasmic reticulum] + O2 [endoplasmic reticulum] + retinoate [endoplasmic reticulum] + 2.89352e-06 prot_O43174 [peroxisome] → 4-hydroxy-all-trans-retinoate [endoplasmic reticulum] + H2O [endoplasmic reticulum] + NADP+ [endoplasmic reticulum]. (No1), no gene assigned.
- 4-hydroxy-all-trans-retinoate [endoplasmic reticulum] + NADPH [endoplasmic reticulum] + O2 [endoplasmic reticulum] + 2.89352e-06 prot_Q9NR63 [peroxisome] → 4-oxo-all-trans-retinoate [endoplasmic reticulum] + H+ [endoplasmic reticulum] + H2O [endoplasmic reticulum] + NADP+ [endoplasmic reticulum]. (No1), no gene assigned.
- 0.00396825 prot_P00352 [peroxisome] + pmet_HMR_6647 [endoplasmic reticulum] → H+ [endoplasmic reticulum] + NADH [endoplasmic reticulum] + retinoate [endoplasmic reticulum]. (No2), no gene assigned.
- 3.56125e-05 prot_P50120 [peroxisome] + pmet_HMR_6650 [endoplasmic reticulum] → 9-cis-retinal [endoplasmic reticulum]. (No1), no gene assigned.
- 9-cis-retinal [endoplasmic reticulum] + H+ [endoplasmic reticulum] + NADPH [endoplasmic reticulum] + O2 [endoplasmic reticulum] + 6.94444e-05 prot_P05177 [peroxisome] → 4-OH-9-cis-retinal [endoplasmic reticulum] + H2O [endoplasmic reticulum] + NADP+ [endoplasmic reticulum]. (No1), no gene assigned.
- 4-OH-9-cis-retinal [endoplasmic reticulum] + NADPH [endoplasmic reticulum] + O2 [endoplasmic reticulum] + 6.94444e-05 prot_P05177 [peroxisome] → 4-oxo-9-cis-retinal [endoplasmic reticulum] + H+ [endoplasmic reticulum] + H2O [endoplasmic reticulum] + NADP+ [endoplasmic reticulum]. (No1), no gene assigned.
- 3.56125e-05 prot_P09455 [peroxisome] + pmet_HMR_6650 [endoplasmic reticulum] → 9-cis-retinal [endoplasmic reticulum]. (No2), no gene assigned.
- 3.56125e-05 prot_P50120 [peroxisome] + pmet_HMR_6651 [cytosol] → 11-cis-retinal [cytosol]. (No1), no gene assigned.
- 3.56125e-05 prot_P09455 [peroxisome] + pmet_HMR_6651 [cytosol] → 11-cis-retinal [cytosol]. (No2), no gene assigned.
- 0.00396825 prot_O94788 [peroxisome] + pmet_HMR_6652 [endoplasmic reticulum] → 9-cis-retinoate [endoplasmic reticulum] + H+ [endoplasmic reticulum] + NADH [endoplasmic reticulum]. (No1), no gene assigned.
- 9-cis-retinoate [endoplasmic reticulum] + NADPH [endoplasmic reticulum] + O2 [endoplasmic reticulum] + 2.89352e-06 prot_Q9NR63 [peroxisome] → 4-oxo-9-cis-retinoate [endoplasmic reticulum] + H+ [endoplasmic reticulum] + H2O [endoplasmic reticulum] + NADP+ [endoplasmic reticulum]. (No1), no gene assigned.
- 0.00396825 prot_P00352 [peroxisome] + pmet_HMR_6652 [endoplasmic reticulum] → 9-cis-retinoate [endoplasmic reticulum] + H+ [endoplasmic reticulum] + NADH [endoplasmic reticulum]. (No2), no gene assigned.
- 6.94444e-05 prot_Q9HB55 [peroxisome] + pmet_HMR_6657 [cytosol] → 18-hydroxy-all-trans-retinoate [cytosol] + H2O [cytosol] + NADP+ [cytosol]. (No1), no gene assigned.
- 6.94444e-05 prot_P10635 [peroxisome] + pmet_HMR_6657 [cytosol] → 18-hydroxy-all-trans-retinoate [cytosol] + H2O [cytosol] + NADP+ [cytosol]. (No2), no gene assigned.
- 6.94444e-05 prot_P20815 [peroxisome] + pmet_HMR_6657 [cytosol] → 18-hydroxy-all-trans-retinoate [cytosol] + H2O [cytosol] + NADP+ [cytosol]. (No3), no gene assigned.
- 6.94444e-05 prot_P33260 [peroxisome] + pmet_HMR_6657 [cytosol] → 18-hydroxy-all-trans-retinoate [cytosol] + H2O [cytosol] + NADP+ [cytosol]. (No4), no gene assigned.
- 2.89352e-06 prot_P05181 [peroxisome] + pmet_HMR_6657 [cytosol] → 18-hydroxy-all-trans-retinoate [cytosol] + H2O [cytosol] + NADP+ [cytosol]. (No5), no gene assigned.
- 6.94444e-05 prot_P51589 [peroxisome] + pmet_HMR_6657 [cytosol] → 18-hydroxy-all-trans-retinoate [cytosol] + H2O [cytosol] + NADP+ [cytosol]. (No6), no gene assigned.
- 3.53564e-06 prot_P11511 [peroxisome] + pmet_HMR_6657 [cytosol] → 18-hydroxy-all-trans-retinoate [cytosol] + H2O [cytosol] + NADP+ [cytosol]. (No7), no gene assigned.
- 6.94444e-05 prot_Q16678 [peroxisome] + pmet_HMR_6657 [cytosol] → 18-hydroxy-all-trans-retinoate [cytosol] + H2O [cytosol] + NADP+ [cytosol]. (No8), no gene assigned.
- 4.77563e-08 prot_P11712 [peroxisome] + pmet_HMR_6657 [cytosol] → 18-hydroxy-all-trans-retinoate [cytosol] + H2O [cytosol] + NADP+ [cytosol]. (No9), no gene assigned.
- 6.94444e-05 prot_P10632 [peroxisome] + pmet_HMR_6657 [cytosol] → 18-hydroxy-all-trans-retinoate [cytosol] + H2O [cytosol] + NADP+ [cytosol]. (No10), no gene assigned.
- 6.94444e-05 prot_P04798 [peroxisome] + pmet_HMR_6657 [cytosol] → 18-hydroxy-all-trans-retinoate [cytosol] + H2O [cytosol] + NADP+ [cytosol]. (No11), no gene assigned.
- 6.94444e-05 prot_P05177 [peroxisome] + pmet_HMR_6657 [cytosol] → 18-hydroxy-all-trans-retinoate [cytosol] + H2O [cytosol] + NADP+ [cytosol]. (No12), no gene assigned.
- 6.94444e-05 prot_P13584 [peroxisome] + pmet_HMR_6657 [cytosol] → 18-hydroxy-all-trans-retinoate [cytosol] + H2O [cytosol] + NADP+ [cytosol]. (No13), no gene assigned.
- 6.94444e-05 prot_Q7Z449 [peroxisome] + pmet_HMR_6657 [cytosol] → 18-hydroxy-all-trans-retinoate [cytosol] + H2O [cytosol] + NADP+ [cytosol]. (No14), no gene assigned.
- 2.89352e-06 prot_P08684 [peroxisome] + pmet_HMR_6657 [cytosol] → 18-hydroxy-all-trans-retinoate [cytosol] + H2O [cytosol] + NADP+ [cytosol]. (No15), no gene assigned.
- 6.94444e-05 prot_P24462 [peroxisome] + pmet_HMR_6657 [cytosol] → 18-hydroxy-all-trans-retinoate [cytosol] + H2O [cytosol] + NADP+ [cytosol]. (No16), no gene assigned.
- 2.89352e-06 prot_P33261 [peroxisome] + pmet_HMR_6657 [cytosol] → 18-hydroxy-all-trans-retinoate [cytosol] + H2O [cytosol] + NADP+ [cytosol]. (No17), no gene assigned.
- 6.94444e-05 prot_Q96SQ9 [peroxisome] + pmet_HMR_6657 [cytosol] → 18-hydroxy-all-trans-retinoate [cytosol] + H2O [cytosol] + NADP+ [cytosol]. (No18), no gene assigned.
- 2.89352e-06 prot_Q9HBI6 [peroxisome] + pmet_HMR_6657 [cytosol] → 18-hydroxy-all-trans-retinoate [cytosol] + H2O [cytosol] + NADP+ [cytosol]. (No19), no gene assigned.
- 6.94444e-05 prot_Q86W10 [peroxisome] + pmet_HMR_6657 [cytosol] → 18-hydroxy-all-trans-retinoate [cytosol] + H2O [cytosol] + NADP+ [cytosol]. (No20), no gene assigned.
- 6.94444e-05 prot_Q9HCS2 [peroxisome] + pmet_HMR_6657 [cytosol] → 18-hydroxy-all-trans-retinoate [cytosol] + H2O [cytosol] + NADP+ [cytosol]. (No21), no gene assigned.
- 6.94444e-05 prot_Q8N118 [peroxisome] + pmet_HMR_6657 [cytosol] → 18-hydroxy-all-trans-retinoate [cytosol] + H2O [cytosol] + NADP+ [cytosol]. (No22), no gene assigned.
- 6.94444e-05 prot_P98187 [peroxisome] + pmet_HMR_6657 [cytosol] → 18-hydroxy-all-trans-retinoate [cytosol] + H2O [cytosol] + NADP+ [cytosol]. (No23), no gene assigned.
- 2.89352e-06 prot_P20813 [peroxisome] + pmet_HMR_6657 [cytosol] → 18-hydroxy-all-trans-retinoate [cytosol] + H2O [cytosol] + NADP+ [cytosol]. (No24), no gene assigned.
- 6.94444e-05 prot_P24903 [peroxisome] + pmet_HMR_6657 [cytosol] → 18-hydroxy-all-trans-retinoate [cytosol] + H2O [cytosol] + NADP+ [cytosol]. (No25), no gene assigned.
- 6.94444e-05 prot_Q16696 [peroxisome] + pmet_HMR_6657 [cytosol] → 18-hydroxy-all-trans-retinoate [cytosol] + H2O [cytosol] + NADP+ [cytosol]. (No26), no gene assigned.
- 6.94444e-05 prot_P20853 [peroxisome] + pmet_HMR_6657 [cytosol] → 18-hydroxy-all-trans-retinoate [cytosol] + H2O [cytosol] + NADP+ [cytosol]. (No27), no gene assigned.
- 2.89352e-06 prot_P11509 [peroxisome] + pmet_HMR_6657 [cytosol] → 18-hydroxy-all-trans-retinoate [cytosol] + H2O [cytosol] + NADP+ [cytosol]. (No28), no gene assigned.
- 6.94444e-05 prot_Q9HB55 [peroxisome] + pmet_HMR_6658 [endoplasmic reticulum] → 18-hydroxy-all-trans-retinoate [endoplasmic reticulum] + H2O [endoplasmic reticulum] + NADP+ [endoplasmic reticulum]. (No1), no gene assigned.
- 6.94444e-05 prot_P10635 [peroxisome] + pmet_HMR_6658 [endoplasmic reticulum] → 18-hydroxy-all-trans-retinoate [endoplasmic reticulum] + H2O [endoplasmic reticulum] + NADP+ [endoplasmic reticulum]. (No2), no gene assigned.
- 6.94444e-05 prot_P20815 [peroxisome] + pmet_HMR_6658 [endoplasmic reticulum] → 18-hydroxy-all-trans-retinoate [endoplasmic reticulum] + H2O [endoplasmic reticulum] + NADP+ [endoplasmic reticulum]. (No3), no gene assigned.
- 6.94444e-05 prot_P33260 [peroxisome] + pmet_HMR_6658 [endoplasmic reticulum] → 18-hydroxy-all-trans-retinoate [endoplasmic reticulum] + H2O [endoplasmic reticulum] + NADP+ [endoplasmic reticulum]. (No4), no gene assigned.
- 2.89352e-06 prot_P05181 [peroxisome] + pmet_HMR_6658 [endoplasmic reticulum] → 18-hydroxy-all-trans-retinoate [endoplasmic reticulum] + H2O [endoplasmic reticulum] + NADP+ [endoplasmic reticulum]. (No5), no gene assigned.
- 6.94444e-05 prot_P51589 [peroxisome] + pmet_HMR_6658 [endoplasmic reticulum] → 18-hydroxy-all-trans-retinoate [endoplasmic reticulum] + H2O [endoplasmic reticulum] + NADP+ [endoplasmic reticulum]. (No6), no gene assigned.
- 3.53564e-06 prot_P11511 [peroxisome] + pmet_HMR_6658 [endoplasmic reticulum] → 18-hydroxy-all-trans-retinoate [endoplasmic reticulum] + H2O [endoplasmic reticulum] + NADP+ [endoplasmic reticulum]. (No7), no gene assigned.
- 6.94444e-05 prot_Q16678 [peroxisome] + pmet_HMR_6658 [endoplasmic reticulum] → 18-hydroxy-all-trans-retinoate [endoplasmic reticulum] + H2O [endoplasmic reticulum] + NADP+ [endoplasmic reticulum]. (No8), no gene assigned.
- 4.77563e-08 prot_P11712 [peroxisome] + pmet_HMR_6658 [endoplasmic reticulum] → 18-hydroxy-all-trans-retinoate [endoplasmic reticulum] + H2O [endoplasmic reticulum] + NADP+ [endoplasmic reticulum]. (No9), no gene assigned.
- 6.94444e-05 prot_P10632 [peroxisome] + pmet_HMR_6658 [endoplasmic reticulum] → 18-hydroxy-all-trans-retinoate [endoplasmic reticulum] + H2O [endoplasmic reticulum] + NADP+ [endoplasmic reticulum]. (No10), no gene assigned.
- 6.94444e-05 prot_P04798 [peroxisome] + pmet_HMR_6658 [endoplasmic reticulum] → 18-hydroxy-all-trans-retinoate [endoplasmic reticulum] + H2O [endoplasmic reticulum] + NADP+ [endoplasmic reticulum]. (No11), no gene assigned.
- 6.94444e-05 prot_P05177 [peroxisome] + pmet_HMR_6658 [endoplasmic reticulum] → 18-hydroxy-all-trans-retinoate [endoplasmic reticulum] + H2O [endoplasmic reticulum] + NADP+ [endoplasmic reticulum]. (No12), no gene assigned.
- 6.94444e-05 prot_P13584 [peroxisome] + pmet_HMR_6658 [endoplasmic reticulum] → 18-hydroxy-all-trans-retinoate [endoplasmic reticulum] + H2O [endoplasmic reticulum] + NADP+ [endoplasmic reticulum]. (No13), no gene assigned.
- 6.94444e-05 prot_Q7Z449 [peroxisome] + pmet_HMR_6658 [endoplasmic reticulum] → 18-hydroxy-all-trans-retinoate [endoplasmic reticulum] + H2O [endoplasmic reticulum] + NADP+ [endoplasmic reticulum]. (No14), no gene assigned.
- 2.89352e-06 prot_P08684 [peroxisome] + pmet_HMR_6658 [endoplasmic reticulum] → 18-hydroxy-all-trans-retinoate [endoplasmic reticulum] + H2O [endoplasmic reticulum] + NADP+ [endoplasmic reticulum]. (No15), no gene assigned.
- 6.94444e-05 prot_P24462 [peroxisome] + pmet_HMR_6658 [endoplasmic reticulum] → 18-hydroxy-all-trans-retinoate [endoplasmic reticulum] + H2O [endoplasmic reticulum] + NADP+ [endoplasmic reticulum]. (No16), no gene assigned.
- 2.89352e-06 prot_P33261 [peroxisome] + pmet_HMR_6658 [endoplasmic reticulum] → 18-hydroxy-all-trans-retinoate [endoplasmic reticulum] + H2O [endoplasmic reticulum] + NADP+ [endoplasmic reticulum]. (No17), no gene assigned.
- 6.94444e-05 prot_Q96SQ9 [peroxisome] + pmet_HMR_6658 [endoplasmic reticulum] → 18-hydroxy-all-trans-retinoate [endoplasmic reticulum] + H2O [endoplasmic reticulum] + NADP+ [endoplasmic reticulum]. (No18), no gene assigned.
- 2.89352e-06 prot_Q9HBI6 [peroxisome] + pmet_HMR_6658 [endoplasmic reticulum] → 18-hydroxy-all-trans-retinoate [endoplasmic reticulum] + H2O [endoplasmic reticulum] + NADP+ [endoplasmic reticulum]. (No19), no gene assigned.
- 6.94444e-05 prot_Q86W10 [peroxisome] + pmet_HMR_6658 [endoplasmic reticulum] → 18-hydroxy-all-trans-retinoate [endoplasmic reticulum] + H2O [endoplasmic reticulum] + NADP+ [endoplasmic reticulum]. (No20), no gene assigned.
- 6.94444e-05 prot_Q9HCS2 [peroxisome] + pmet_HMR_6658 [endoplasmic reticulum] → 18-hydroxy-all-trans-retinoate [endoplasmic reticulum] + H2O [endoplasmic reticulum] + NADP+ [endoplasmic reticulum]. (No21), no gene assigned.
- 6.94444e-05 prot_Q8N118 [peroxisome] + pmet_HMR_6658 [endoplasmic reticulum] → 18-hydroxy-all-trans-retinoate [endoplasmic reticulum] + H2O [endoplasmic reticulum] + NADP+ [endoplasmic reticulum]. (No22), no gene assigned.
- 6.94444e-05 prot_P98187 [peroxisome] + pmet_HMR_6658 [endoplasmic reticulum] → 18-hydroxy-all-trans-retinoate [endoplasmic reticulum] + H2O [endoplasmic reticulum] + NADP+ [endoplasmic reticulum]. (No23), no gene assigned.
- 2.89352e-06 prot_P20813 [peroxisome] + pmet_HMR_6658 [endoplasmic reticulum] → 18-hydroxy-all-trans-retinoate [endoplasmic reticulum] + H2O [endoplasmic reticulum] + NADP+ [endoplasmic reticulum]. (No24), no gene assigned.
- 6.94444e-05 prot_P24903 [peroxisome] + pmet_HMR_6658 [endoplasmic reticulum] → 18-hydroxy-all-trans-retinoate [endoplasmic reticulum] + H2O [endoplasmic reticulum] + NADP+ [endoplasmic reticulum]. (No25), no gene assigned.
- 6.94444e-05 prot_Q16696 [peroxisome] + pmet_HMR_6658 [endoplasmic reticulum] → 18-hydroxy-all-trans-retinoate [endoplasmic reticulum] + H2O [endoplasmic reticulum] + NADP+ [endoplasmic reticulum]. (No26), no gene assigned.
- 6.94444e-05 prot_P20853 [peroxisome] + pmet_HMR_6658 [endoplasmic reticulum] → 18-hydroxy-all-trans-retinoate [endoplasmic reticulum] + H2O [endoplasmic reticulum] + NADP+ [endoplasmic reticulum]. (No27), no gene assigned.
- 2.89352e-06 prot_P11509 [peroxisome] + pmet_HMR_6658 [endoplasmic reticulum] → 18-hydroxy-all-trans-retinoate [endoplasmic reticulum] + H2O [endoplasmic reticulum] + NADP+ [endoplasmic reticulum]. (No28), no gene assigned.
- 9-cis-retinoate [cytosol] + NADPH [cytosol] + O2 [cytosol] + 2.89352e-06 prot_Q9NR63 [peroxisome] → 4-oxo-9-cis-retinoate [cytosol] + H+ [cytosol] + H2O [cytosol] + NADP+ [cytosol]. (No1), no gene assigned.
- 2.01733e-07 prot_P36537 [peroxisome] + pmet_HMR_6666 [cytosol] → 9-cis-retinoyl-beta-D-glucuronide [cytosol] + UDP [cytosol]. (No1), no gene assigned.
- 2.01733e-07 prot_Q6UWM9 [peroxisome] + pmet_HMR_6666 [cytosol] → 9-cis-retinoyl-beta-D-glucuronide [cytosol] + UDP [cytosol]. (No2), no gene assigned.
- 2.01733e-07 prot_Q9BY64 [peroxisome] + pmet_HMR_6666 [cytosol] → 9-cis-retinoyl-beta-D-glucuronide [cytosol] + UDP [cytosol]. (No3), no gene assigned.
- 2.01733e-07 prot_Q6NUS8 [peroxisome] + pmet_HMR_6666 [cytosol] → 9-cis-retinoyl-beta-D-glucuronide [cytosol] + UDP [cytosol]. (No4), no gene assigned.
- 2.01733e-07 prot_P06133 [peroxisome] + pmet_HMR_6666 [cytosol] → 9-cis-retinoyl-beta-D-glucuronide [cytosol] + UDP [cytosol]. (No5), no gene assigned.
- 2.01733e-07 prot_P19224 [peroxisome] + pmet_HMR_6666 [cytosol] → 9-cis-retinoyl-beta-D-glucuronide [cytosol] + UDP [cytosol]. (No6), no gene assigned.
- 2.01733e-07 prot_Q3SY77 [peroxisome] + pmet_HMR_6666 [cytosol] → 9-cis-retinoyl-beta-D-glucuronide [cytosol] + UDP [cytosol]. (No7), no gene assigned.
- 2.01733e-07 prot_P16662 [peroxisome] + pmet_HMR_6666 [cytosol] → 9-cis-retinoyl-beta-D-glucuronide [cytosol] + UDP [cytosol]. (No8), no gene assigned.
- 2.01733e-07 prot_Q9Y4X1 [peroxisome] + pmet_HMR_6666 [cytosol] → 9-cis-retinoyl-beta-D-glucuronide [cytosol] + UDP [cytosol]. (No9), no gene assigned.
- 2.01733e-07 prot_P54855 [peroxisome] + pmet_HMR_6666 [cytosol] → 9-cis-retinoyl-beta-D-glucuronide [cytosol] + UDP [cytosol]. (No10), no gene assigned.
- 2.01733e-07 prot_O75795 [peroxisome] + pmet_HMR_6666 [cytosol] → 9-cis-retinoyl-beta-D-glucuronide [cytosol] + UDP [cytosol]. (No11), no gene assigned.
- 2.01733e-07 prot_O75310 [peroxisome] + pmet_HMR_6666 [cytosol] → 9-cis-retinoyl-beta-D-glucuronide [cytosol] + UDP [cytosol]. (No12), no gene assigned.
- 2.01733e-07 prot_P35504 [peroxisome] + pmet_HMR_6666 [cytosol] → 9-cis-retinoyl-beta-D-glucuronide [cytosol] + UDP [cytosol]. (No13), no gene assigned.
- 2.01733e-07 prot_O60656 [peroxisome] + pmet_HMR_6666 [cytosol] → 9-cis-retinoyl-beta-D-glucuronide [cytosol] + UDP [cytosol]. (No14), no gene assigned.
- 2.01733e-07 prot_P22309 [peroxisome] + pmet_HMR_6666 [cytosol] → 9-cis-retinoyl-beta-D-glucuronide [cytosol] + UDP [cytosol]. (No15), no gene assigned.
- 2.01733e-07 prot_Q9HAW9 [peroxisome] + pmet_HMR_6666 [cytosol] → 9-cis-retinoyl-beta-D-glucuronide [cytosol] + UDP [cytosol]. (No16), no gene assigned.
- 2.01733e-07 prot_Q9HAW8 [peroxisome] + pmet_HMR_6666 [cytosol] → 9-cis-retinoyl-beta-D-glucuronide [cytosol] + UDP [cytosol]. (No17), no gene assigned.
- 2.01733e-07 prot_P35503 [peroxisome] + pmet_HMR_6666 [cytosol] → 9-cis-retinoyl-beta-D-glucuronide [cytosol] + UDP [cytosol]. (No18), no gene assigned.
- 2.01733e-07 prot_Q9HAW7 [peroxisome] + pmet_HMR_6666 [cytosol] → 9-cis-retinoyl-beta-D-glucuronide [cytosol] + UDP [cytosol]. (No19), no gene assigned.
- 2.01733e-07 prot_P22310 [peroxisome] + pmet_HMR_6666 [cytosol] → 9-cis-retinoyl-beta-D-glucuronide [cytosol] + UDP [cytosol]. (No20), no gene assigned.
- 2.01733e-07 prot_P36537 [peroxisome] + pmet_HMR_6667 [endoplasmic reticulum] → 9-cis-retinoyl-beta-D-glucuronide [endoplasmic reticulum] + UDP [endoplasmic reticulum]. (No1), no gene assigned.
- 2.01733e-07 prot_Q6UWM9 [peroxisome] + pmet_HMR_6667 [endoplasmic reticulum] → 9-cis-retinoyl-beta-D-glucuronide [endoplasmic reticulum] + UDP [endoplasmic reticulum]. (No2), no gene assigned.
- 2.01733e-07 prot_Q9BY64 [peroxisome] + pmet_HMR_6667 [endoplasmic reticulum] → 9-cis-retinoyl-beta-D-glucuronide [endoplasmic reticulum] + UDP [endoplasmic reticulum]. (No3), no gene assigned.
- 2.01733e-07 prot_Q6NUS8 [peroxisome] + pmet_HMR_6667 [endoplasmic reticulum] → 9-cis-retinoyl-beta-D-glucuronide [endoplasmic reticulum] + UDP [endoplasmic reticulum]. (No4), no gene assigned.
- 2.01733e-07 prot_P06133 [peroxisome] + pmet_HMR_6667 [endoplasmic reticulum] → 9-cis-retinoyl-beta-D-glucuronide [endoplasmic reticulum] + UDP [endoplasmic reticulum]. (No5), no gene assigned.
- 2.01733e-07 prot_P19224 [peroxisome] + pmet_HMR_6667 [endoplasmic reticulum] → 9-cis-retinoyl-beta-D-glucuronide [endoplasmic reticulum] + UDP [endoplasmic reticulum]. (No6), no gene assigned.
- 2.01733e-07 prot_Q3SY77 [peroxisome] + pmet_HMR_6667 [endoplasmic reticulum] → 9-cis-retinoyl-beta-D-glucuronide [endoplasmic reticulum] + UDP [endoplasmic reticulum]. (No7), no gene assigned.
- 2.01733e-07 prot_P16662 [peroxisome] + pmet_HMR_6667 [endoplasmic reticulum] → 9-cis-retinoyl-beta-D-glucuronide [endoplasmic reticulum] + UDP [endoplasmic reticulum]. (No8), no gene assigned.
- 2.01733e-07 prot_Q9Y4X1 [peroxisome] + pmet_HMR_6667 [endoplasmic reticulum] → 9-cis-retinoyl-beta-D-glucuronide [endoplasmic reticulum] + UDP [endoplasmic reticulum]. (No9), no gene assigned.
- 2.01733e-07 prot_P54855 [peroxisome] + pmet_HMR_6667 [endoplasmic reticulum] → 9-cis-retinoyl-beta-D-glucuronide [endoplasmic reticulum] + UDP [endoplasmic reticulum]. (No10), no gene assigned.
- 2.01733e-07 prot_O75795 [peroxisome] + pmet_HMR_6667 [endoplasmic reticulum] → 9-cis-retinoyl-beta-D-glucuronide [endoplasmic reticulum] + UDP [endoplasmic reticulum]. (No11), no gene assigned.
- 2.01733e-07 prot_O75310 [peroxisome] + pmet_HMR_6667 [endoplasmic reticulum] → 9-cis-retinoyl-beta-D-glucuronide [endoplasmic reticulum] + UDP [endoplasmic reticulum]. (No12), no gene assigned.
- 2.01733e-07 prot_P35504 [peroxisome] + pmet_HMR_6667 [endoplasmic reticulum] → 9-cis-retinoyl-beta-D-glucuronide [endoplasmic reticulum] + UDP [endoplasmic reticulum]. (No13), no gene assigned.
- 2.01733e-07 prot_O60656 [peroxisome] + pmet_HMR_6667 [endoplasmic reticulum] → 9-cis-retinoyl-beta-D-glucuronide [endoplasmic reticulum] + UDP [endoplasmic reticulum]. (No14), no gene assigned.
- 2.01733e-07 prot_P22309 [peroxisome] + pmet_HMR_6667 [endoplasmic reticulum] → 9-cis-retinoyl-beta-D-glucuronide [endoplasmic reticulum] + UDP [endoplasmic reticulum]. (No15), no gene assigned.
- 2.01733e-07 prot_Q9HAW9 [peroxisome] + pmet_HMR_6667 [endoplasmic reticulum] → 9-cis-retinoyl-beta-D-glucuronide [endoplasmic reticulum] + UDP [endoplasmic reticulum]. (No16), no gene assigned.
- 2.01733e-07 prot_Q9HAW8 [peroxisome] + pmet_HMR_6667 [endoplasmic reticulum] → 9-cis-retinoyl-beta-D-glucuronide [endoplasmic reticulum] + UDP [endoplasmic reticulum]. (No17), no gene assigned.
- 2.01733e-07 prot_P35503 [peroxisome] + pmet_HMR_6667 [endoplasmic reticulum] → 9-cis-retinoyl-beta-D-glucuronide [endoplasmic reticulum] + UDP [endoplasmic reticulum]. (No18), no gene assigned.
- 2.01733e-07 prot_Q9HAW7 [peroxisome] + pmet_HMR_6667 [endoplasmic reticulum] → 9-cis-retinoyl-beta-D-glucuronide [endoplasmic reticulum] + UDP [endoplasmic reticulum]. (No19), no gene assigned.
- 2.01733e-07 prot_P22310 [peroxisome] + pmet_HMR_6667 [endoplasmic reticulum] → 9-cis-retinoyl-beta-D-glucuronide [endoplasmic reticulum] + UDP [endoplasmic reticulum]. (No20), no gene assigned.
- 2.01733e-07 prot_P36537 [peroxisome] + pmet_HMR_6668 [cytosol] → 4-oxo-9-cis-retinoyl-beta-glucuronide [cytosol] + UDP [cytosol]. (No1), no gene assigned.
- 2.01733e-07 prot_Q6UWM9 [peroxisome] + pmet_HMR_6668 [cytosol] → 4-oxo-9-cis-retinoyl-beta-glucuronide [cytosol] + UDP [cytosol]. (No2), no gene assigned.
- 2.01733e-07 prot_Q9BY64 [peroxisome] + pmet_HMR_6668 [cytosol] → 4-oxo-9-cis-retinoyl-beta-glucuronide [cytosol] + UDP [cytosol]. (No3), no gene assigned.
- 2.01733e-07 prot_Q6NUS8 [peroxisome] + pmet_HMR_6668 [cytosol] → 4-oxo-9-cis-retinoyl-beta-glucuronide [cytosol] + UDP [cytosol]. (No4), no gene assigned.